model (SysBioChalmers/EnzymeConstrained_humanModels): Omega-3 fatty acid metabolism
Organism: Homo sapiens
61 reactions and 38 genes.

1. HMR 2472, EC 1.14.19.-
   H+ + linolenoyl-CoA + NADPH + O2 → (6Z,9Z,12Z,15Z)-octadecatetraenoyl-CoA + 2 H2O + NADP+  (cytosol)
   Genes: FADS2 or FADS1 or FADS3

2. HMR_2475, EC 2.3.1.199
   (6Z,9Z,12Z,15Z)-octadecatetraenoyl-CoA + H+ + malonyl-CoA → 3-keto-eicosa-8,11,14,17-all-cis-tetraenoyl-CoA + CO2 + CoA  (cytosol)
   Genes: ELOVL5 or ELOVL1 or ELOVL7 or ELOVL6 or ELOVL2
   Evidence: PMID 10970790

3. HMR_2478, EC 1.1.1.330
   3-keto-eicosa-8,11,14,17-all-cis-tetraenoyl-CoA + H+ + NADPH → 3(S)-hydroxy-all-cis-8,11,14,17-eicosatetraenoyl-CoA + NADP+  (cytosol)
   Genes: HSD17B12
   Evidence: PMID 10970790

4. HMR_2480, EC 4.2.1.134
   3(S)-hydroxy-all-cis-8,11,14,17-eicosatetraenoyl-CoA → eicosa-(2E,8Z,11Z,14Z,17Z)-pentaenoyl-CoA + H2O  (cytosol)
   Genes: HACD3 or HIGD2A or HACD1 or HACD2
   Evidence: PMID 10970790

5. HMR_2482, EC 1.3.1.93
   eicosa-(2E,8Z,11Z,14Z,17Z)-pentaenoyl-CoA + H+ + NADPH → (8Z,11Z,14Z,17Z)-eicosatetraenoyl-CoA + NADP+  (cytosol)
   Genes: TECR
   Evidence: PMID 10970790

6. HMR 2484, EC 1.14.19.-
   (8Z,11Z,14Z,17Z)-eicosatetraenoyl-CoA + H+ + NADPH + O2 → (5Z,8Z,11Z,14Z,17Z)-eicosapentaenoyl-CoA + 2 H2O + NADP+  (cytosol)
   Genes: FADS2 or FADS1 or FADS3

7. HMR_2486, EC 2.3.1.199
   (5Z,8Z,11Z,14Z,17Z)-eicosapentaenoyl-CoA + H+ + malonyl-CoA → 3-oxo-docosa-7,10,13,16,19-all-cis-pentaenoyl-CoA + CO2 + CoA  (cytosol)
   Genes: ELOVL5 or ELOVL1 or ELOVL7 or ELOVL6 or ELOVL2
   Evidence: PMID 10970790

8. HMR_2489, EC 1.1.1.330
   3-oxo-docosa-7,10,13,16,19-all-cis-pentaenoyl-CoA + H+ + NADPH → 3(S)-hydroxy-docosa-7,10,13,16,19-all-cis-pentaenoyl-CoA + NADP+  (cytosol)
   Genes: HSD17B12
   Evidence: PMID 10970790

9. HMR_2491, EC 4.2.1.134
   3(S)-hydroxy-docosa-7,10,13,16,19-all-cis-pentaenoyl-CoA → 2-trans-7,10,13,16,19-all-cis-docosahexaenoyl-CoA + H2O  (cytosol)
   Genes: HACD3 or HIGD2A or HACD1 or HACD2
   Evidence: PMID 10970790

10. HMR_2493, EC 1.3.1.93
   2-trans-7,10,13,16,19-all-cis-docosahexaenoyl-CoA + H+ + NADPH → (7Z,10Z,13Z,16Z,19Z)-docosapentaenoyl-CoA + NADP+  (cytosol)
   Genes: TECR
   Evidence: PMID 10970790

11. HMR_2497, EC 2.3.1.199
   (7Z,10Z,13Z,16Z,19Z)-docosapentaenoyl-CoA + H+ + malonyl-CoA → 3-oxo-tetracosa-9,12,15,18,21-all-cis-pentaenoyl-CoA + CO2 + CoA  (cytosol)
   Genes: ELOVL5 or ELOVL1 or ELOVL7 or ELOVL6 or ELOVL2
   Evidence: PMID 10970790

12. HMR_2499, EC 1.1.1.330
   3-oxo-tetracosa-9,12,15,18,21-all-cis-pentaenoyl-CoA + H+ + NADPH → 3(S)-hydroxy-tetracosa-9,12,15,18,21-all-cis-pentaenoyl-CoA + NADP+  (cytosol)
   Genes: HSD17B12
   Evidence: PMID 10970790

13. HMR_2501, EC 4.2.1.134
   3(S)-hydroxy-tetracosa-9,12,15,18,21-all-cis-pentaenoyl-CoA → 2-trans-9,12,15,18,21-all-cis-tetracosahexaenoyl-CoA + H2O  (cytosol)
   Genes: HACD3 or HIGD2A or HACD1 or HACD2
   Evidence: PMID 10970790

14. HMR_2503, EC 1.3.1.93
   2-trans-9,12,15,18,21-all-cis-tetracosahexaenoyl-CoA + H+ + NADPH → (9Z,12Z,15Z,18Z,21Z)-tetracosapentaenoyl-CoA + NADP+  (cytosol)
   Genes: TECR
   Evidence: PMID 10970790

15. HMR_2505, EC 1.14.19.3
   (9Z,12Z,15Z,18Z,21Z)-tetracosapentaenoyl-CoA + H+ + NADH + O2 → (6Z,9Z,12Z,15Z,18Z,21Z)-tetracosahexaenoyl-CoA + 2 H2O + NAD+  (cytosol)
   Genes: FADS2 or FADS1 or FADS3

16. HMR_2515, EC 2.3.1.199
   (8Z,11Z,14Z,17Z)-eicosatetraenoyl-CoA + H+ + malonyl-CoA → 3-oxo-docosa-10,13,16,19-all-cis-tetraenoyl-CoA + CO2 + CoA  (cytosol)
   Genes: ELOVL5 or ELOVL1 or ELOVL7 or ELOVL6 or ELOVL2
   Evidence: PMID 10970790

17. HMR_2516, EC 1.1.1.330
   3-oxo-docosa-10,13,16,19-all-cis-tetraenoyl-CoA + H+ + NADPH → 3(S)-hydroxy-docosa-10,13,16,19-all-cis-tetraenoyl-CoA + NADP+  (cytosol)
   Genes: HSD17B12
   Evidence: PMID 10970790

18. HMR_2518, EC 4.2.1.134
   3(S)-hydroxy-docosa-10,13,16,19-all-cis-tetraenoyl-CoA → H2O + trans,cis,cis,cis,cis-2,10,13,16,19-docosapentaenoyl-CoA  (cytosol)
   Genes: HACD3 or HIGD2A or HACD1 or HACD2
   Evidence: PMID 10970790

19. HMR_2520, EC 1.3.1.93
   H+ + NADPH + trans,cis,cis,cis,cis-2,10,13,16,19-docosapentaenoyl-CoA → 10,13,16,19-docosatetraenoyl-CoA + NADP+  (cytosol)
   Genes: TECR
   Evidence: PMID 10970790

20. HMR_2522, EC 2.3.1.199
   10,13,16,19-docosatetraenoyl-CoA + H+ + malonyl-CoA → 3-oxo-tetracosa-12,15,18,21-all-cis-tetraenoyl-CoA + CO2 + CoA  (cytosol)
   Genes: ELOVL5 or ELOVL1 or ELOVL7 or ELOVL6 or ELOVL2
   Evidence: PMID 10970790

21. HMR_2524, EC 1.1.1.330
   3-oxo-tetracosa-12,15,18,21-all-cis-tetraenoyl-CoA + H+ + NADPH → 3(S)-hydroxy-tetracosa-12,15,18,21-all-cis-tetraenoyl-CoA + NADP+  (cytosol)
   Genes: HSD17B12
   Evidence: PMID 10970790

22. HMR_2526, EC 4.2.1.134
   3(S)-hydroxy-tetracosa-12,15,18,21-all-cis-tetraenoyl-CoA → H2O + trans,cis,cis,cis,cis-2,12,15,18,21-tetracosapentaenoyl-CoA  (cytosol)
   Genes: HACD3 or HIGD2A or HACD1 or HACD2
   Evidence: PMID 10970790

23. HMR_2528, EC 1.3.1.93
   H+ + NADPH + trans,cis,cis,cis,cis-2,12,15,18,21-tetracosapentaenoyl-CoA → 12,15,18,21-tetracosatetraenoyl-CoA + NADP+  (cytosol)
   Genes: TECR
   Evidence: PMID 10970790

24. HMR_2510, EC 1.3.3.6
   (6Z,9Z,12Z,15Z,18Z,21Z)-tetracosahexaenoyl-CoA + O2 → delta2-THA-CoA + H2O2  (peroxisome)
   Genes: ACOX3 or ACOX1
   Evidence: PMID 11734209

25. HMR_2511, EC 4.2.1.17
   delta2-THA-CoA + H2O → 3-hydroxy-THA-CoA  (peroxisome)
   Genes: HADHA and EHHADH and ECI1 and ECI2
   Evidence: PMID 11734209

26. HMR_2512, EC 1.1.1.35, 1.1.1.211
   3-hydroxy-THA-CoA + NAD+ → 3-keto-THA-CoA + H+ + NADH  (peroxisome)
   Genes: ACAA1 and EHHADH and HSD17B4
   Evidence: PMID 11734209

27. HMR_2513, EC 2.3.1.16
   3-keto-THA-CoA + CoA → (4Z,7Z,10Z,13Z,16Z,19Z)-docosahexaenoyl-CoA + acetyl-CoA  (peroxisome)
   Genes: ACAA1 and MYO5B
   Evidence: PMID 11734209

28. Very-Long-Chain 3-Oxoacyl Coenzyme A Synthase, EC 2.3.1.199
   H+ + linolenoyl-CoA + malonyl-CoA → 3-oxoeicosa-cis,cis,cis-11,14,17-trienoyl-CoA + CO2 + CoA  (cytosol)
   Genes: ELOVL5 or ELOVL1 or ELOVL7 or ELOVL6 or ELOVL2
   Evidence: PMID 10970790

29. Very-Long-Chain 3-Oxoacyl Coenzyme A Reductase, EC 1.1.1.330
   3-oxoeicosa-cis,cis,cis-11,14,17-trienoyl-CoA + H+ + NADPH → (3S)-hydroxy-eicosa-cis,cis,cis-11,14,17-trienoyl-CoA + NADP+  (cytosol)
   Genes: HSD17B12
   Evidence: PMID 10970790

30. Very-Long-Chain (3R)-3-Hydroxyacyl Coenzyme A Dehydratase, EC 4.2.1.134
   (3S)-hydroxy-eicosa-cis,cis,cis-11,14,17-trienoyl-CoA → H2O + trans,cis,cis,cis-2,11,14,17-eicosatetraenoyl-CoA  (cytosol)
   Genes: HACD3 or HIGD2A or HACD1 or HACD2
   Evidence: PMID 10970790

31. Very-Long-Chain Enoyl Coenzyme A Reductase, EC 1.3.1.93
   H+ + NADPH + trans,cis,cis,cis-2,11,14,17-eicosatetraenoyl-CoA → (11Z,14Z,17Z)-eicosatrienoyl-CoA + NADP+  (cytosol)
   Genes: TECR
   Evidence: PMID 10970790

32. Very-Long-Chain 3-Oxoacyl Coenzyme A Synthase, EC 2.3.1.199
   (11Z,14Z,17Z)-eicosatrienoyl-CoA + H+ + malonyl-CoA → 3-oxo-docosa-13,16,19-all-cis-trienoyl-CoA + CO2 + CoA  (cytosol)
   Genes: ELOVL5 or ELOVL1 or ELOVL7 or ELOVL6 or ELOVL2
   Evidence: PMID 10970790

33. Very-Long-Chain 3-Oxoacyl Coenzyme A Reductase, EC 1.1.1.330
   3-oxo-docosa-13,16,19-all-cis-trienoyl-CoA + H+ + NADPH → 3(S)-hydroxy-docosa-13,16,19-all-cis-trienoyl-CoA + NADP+  (cytosol)
   Genes: HSD17B12
   Evidence: PMID 10970790

34. Very-Long-Chain (3R)-3-Hydroxyacyl Coenzyme A Dehydratase, EC 4.2.1.134
   3(S)-hydroxy-docosa-13,16,19-all-cis-trienoyl-CoA → H2O + trans,cis,cis,cis-2,13,16,19-docosatetraenoyl-CoA  (cytosol)
   Genes: HACD3 or HIGD2A or HACD1 or HACD2
   Evidence: PMID 10970790

35. Very-Long-Chain Enoyl Coenzyme A Reductase, EC 1.3.1.93
   H+ + NADPH + trans,cis,cis,cis-2,13,16,19-docosatetraenoyl-CoA → 13,16,19-docosatrienoyl-CoA + NADP+  (cytosol)
   Genes: TECR
   Evidence: PMID 10970790

36. HMR_2544, EC 1.13.11.34
   EPA + O2 → 5(S)-HpEPE  (cytosol)
   Genes: ALOX5
   Evidence: PMID 10617998

37. HMR_2545
   5(S)-HEPE + H2O ⇌ 5(S)-HpEPE + 2 H+  (cytosol)
   Evidence: PMID 6330066

38. HMR_2549
   5(S)-HpEPE ⇌ H2O + leukotriene A5  (cytosol)
   Evidence: PMID 8847485

39. HMR_2551, EC 3.3.2.6
   H2O + leukotriene A5 ⇌ leukotriene B5  (cytosol)
   Genes: LTA4H
   Evidence: PMID 6330066, 6096400

40. HMR_2553, EC 1.14.13.30
   H+ + leukotriene B5 + NADPH + O2 → 20-hydroxy-LTB5 + H2O + NADP+  (cytosol)
   Genes: CYP4F11
   Evidence: PMID 8847485

41. HMR_2546, EC 1.1.1.184
   5(S)-HEPE + NADP+ ⇌ 5-oxo-EPE + H+ + NADPH  (cytosol)
   Genes: DHRS4 or CBR1 or CBR3
   Evidence: PMID 8847485

42. HMR_2548, EC 1.1.1.184
   5(S)-HEPE + NADP+ ⇌ 5-oxo-EPE + H+ + NADPH  (peroxisome)
   Genes: DHRS4 or CBR1 or CBR3
   Evidence: PMID 8847485

43. HMR_2555, EC 1.14.13.30
   H+ + leukotriene B5 + NADPH + O2 → 20-hydroxy-LTB5 + H2O + NADP+  (endoplasmic reticulum)
   Genes: CYP4F11
   Evidence: PMID 8847485

44. HMR_2556, EC 2.3.2.2
   H2O + leukotriene C5 ⇌ glutamate + leukotriene D5  (cytosol)
   Genes: GGT1 or GGT7 or GGTLC3
   Evidence: PMID 6096400, 6330066

45. HMR_2561, EC 1.13.11.34
   15(R)-HEPE + O2 → 5(S),6(S)-epoxy-15(R)-HEPE + H2O  (cytosol)
   Genes: ALOX5

46. HMR_2562, EC 3.3.2.9, 3.3.2.10
   5(S),6(S)-epoxy-15(R)-HEPE + H2O → 15-epi-lipoxin B5  (cytosol)
   Genes: EPHX1
   Evidence: PMID 11034610

47. HMR_2563, EC 3.3.2.9, 3.3.2.10
   5(S),6(S)-epoxy-15(R)-HEPE + H2O → 15-epi-lipoxin A5  (cytosol)
   Genes: EPHX1
   Evidence: PMID 11034610

48. HMR_2570, EC 1.14.99.1
   EPA + O2 → 15(R)-HpEPE  (endoplasmic reticulum)
   Genes: PTGS1
   Evidence: PMID 11034610

49. HMR 2571
   15(R)-HEPE + H2O ⇌ 15(R)-HpEPE + 2 H+  (endoplasmic reticulum)

50. HMR_2572, EC 1.13.11.34
   15(R)-HEPE + O2 → 5(S),6(S)-epoxy-15(R)-HEPE + H2O  (endoplasmic reticulum)
   Genes: ALOX5
   Evidence: PMID 11034610

51. HMR_2573, EC 3.3.2.9, 3.3.2.10
   5(S),6(S)-epoxy-15(R)-HEPE + H2O → 15-epi-lipoxin A5  (endoplasmic reticulum)
   Genes: EPHX1
   Evidence: PMID 11034610

52. HMR_2574, EC 3.3.2.9, 3.3.2.10
   5(S),6(S)-epoxy-15(R)-HEPE + H2O → 15-epi-lipoxin B5  (endoplasmic reticulum)
   Genes: EPHX1
   Evidence: PMID 11034610

53. HMR_2576, EC 1.14.99.1
   EPA + O2 → 15(R)-HpEPE  (peroxisome)
   Genes: PTGS1
   Evidence: PMID 11034610

54. HMR_2577
   15(R)-HEPE + H2O ⇌ 15(R)-HpEPE + 2 H+  (peroxisome)

55. HMR_2578, EC 1.13.11.34
   15(R)-HEPE + O2 → 5(S),6(S)-epoxy-15(R)-HEPE + H2O  (peroxisome)
   Genes: ALOX5

56. HMR_2579, EC 3.3.2.9, 3.3.2.10
   5(S),6(S)-epoxy-15(R)-HEPE + H2O → 15-epi-lipoxin A5  (peroxisome)
   Genes: EPHX1
   Evidence: PMID 11034610

57. HMR_2580, EC 3.3.2.9, 3.3.2.10
   5(S),6(S)-epoxy-15(R)-HEPE + H2O → 15-epi-lipoxin B5  (peroxisome)
   Genes: EPHX1
   Evidence: PMID 11034610

58. Prostaglandin-Endoperoxide Synthase, EC 1.14.99.1
   EPA + H+ + NADPH + O2 → H2O + NADP+ + PGH3  (cytosol)
   Genes: TBCB

59. HMR_2583, EC 5.3.99.3
   PGH3 ⇌ prostaglandin E3  (cytosol)
   Genes: PTGES3 or PTGES2 or PTGES
   Evidence: PMID 12234478

60. HMR_2582, EC 1.14.99.1
   EPA + H+ + NADPH + O2 → H2O + NADP+ + PGH3  (nucleus)
   Genes: TBCB

61. HMR_2584, EC 5.3.99.3
   PGH3 ⇌ prostaglandin E3  (nucleus)
   Genes: PTGES3 or PTGES2 or PTGES
   Evidence: PMID 12234478

Genes: FADS2, FADS1, FADS3, ELOVL5, ELOVL1, ELOVL7, ELOVL6, ELOVL2, HSD17B12, HACD3, HIGD2A, HACD1, HACD2, TECR, ACOX3, ACOX1, HADHA, EHHADH, ECI1, ECI2, ACAA1, HSD17B4, MYO5B, ALOX5, DHRS4, CBR1, CBR3, LTA4H, CYP4F11, GGT1, GGT7, GGTLC3, EPHX1, PTGS1, TBCB, PTGES3, PTGES2, PTGES